One subsystem of Path2Models BMID000000141808, a genome-scale metabolic model of Mycoplasma genitalium (strain ATCC 33530 / G-37 / NCTC 10195): 17 reactions and 10 genes.
The model assigns no subsystems; reactions are grouped by the KEGG pathway of their KEGG reaction, so a group may be only a fragment of its pathway. Arrows are two-way because the pipeline did not curate directions.

1. L-aspartate:oxygen oxidoreductase, EC 1.4.3.16
   H(+) + hydrogen peroxide + Iminoaspartate <=> dioxygen + L-aspartate(1-)  (intracellular)

2. glycerone phosphate:iminosuccinate alkyltransferase (cyclizing), EC 2.5.1.72
   Iminoaspartate + glycerone phosphate <=> 2 H2O + quinolinate(2-) + phosphate  (intracellular)

3. Nicotinate-nucleotide:pyrophosphate phosphoribosyltransferase (carboxylating), EC 2.4.2.19
   2 H(+) + 5-phosphoribosyl diphosphate + quinolinate(2-) <=> diphosphate(3-) + CO(2) + nicotinate beta-D-ribonucleotide  (intracellular)

4. ATP:nicotinamide-nucleotide adenylyltransferase, EC 2.7.7.1, 2.7.7.18
   H(+) + nicotinate beta-D-ribonucleotide + ATP <=> diphosphate(3-) + deamido-NAD(2-)  (intracellular)
   Genes: MG_240 or MetaCyc_GH2R_262_MONOMER

5. deamido-NAD+:ammonia ligase (AMP-forming), EC 6.3.1.5, 6.3.5.1
   H(+) + diphosphate(3-) + AMP + NAD(+) <=> NH4(+) + ATP + deamido-NAD(2-)  (intracellular)
   Genes: MG_383 or MetaCyc_GH2R_439_MONOMER

6. Deamido-NAD+:L-glutamine amido-ligase (AMP-forming), EC 6.3.1.5, 6.3.5.1
   H2O + ATP + deamido-NAD(2-) + L-glutamine zwitterion <=> H(+) + diphosphate(3-) + AMP + NAD(+) + L-glutamate  (intracellular)
   Genes: MG_383 or MetaCyc_GH2R_439_MONOMER

7. ATP:nicotinamide-nucleotide adenylyltransferase, EC 2.7.7.1, 2.7.7.18
   H(+) + ATP + beta-nicotinamide D-ribonucleotide <=> diphosphate(3-) + NAD(+)  (intracellular)
   Genes: MG_240

8. ATP:NAD+ 2'-phosphotransferase, EC 2.7.1.23
   H(+) + NADP(+) + ADP <=> ATP + NAD(+)  (intracellular)
   Genes: MG_128 or MetaCyc_GH2R_132_MONOMER

9. NADPH:NAD+ oxidoreductase, EC 1.6.1.1, 1.6.1.2
   NADPH + NAD(+) <=> NADH(2-) + NADP(+)  (intracellular)
   Genes: MG_128

10. NAD nucleosidase, mitochondrial, EC 3.2.2.5, 3.2.2.6, 3.5.1.-
   H2O + NAD(+) <=> H(+) + nicotinamide + ADP-D-ribose  (intracellular)

11. N-Ribosylnicotinamide:orthophosphate ribosyltransferase, EC 2.4.2.1
   H(+) + nicotinamide + alpha-D-ribose 1-phosphate(2-) <=> beta-nicotinamide D-riboside + phosphate  (intracellular)
   Genes: MG_049

12. Nicotinamide amidohydrolase, EC 3.5.1.19
   H2O + nicotinamide <=> NH4(+) + nicotinate  (intracellular)
   Genes: MetaCyc_GH2R_102_MONOMER

13. Nicotinate D-ribonucleoside:orthophosphate ribosyltransferase, EC 2.4.2.1
   H(+) + nicotinate + alpha-D-ribose 1-phosphate(2-) <=> beta-D-ribosylnicotinate + phosphate  (intracellular)
   Genes: MG_049

14. Nicotinate D-ribonucleotide:diphosphate phosphoribosyltransferase, EC 2.4.2.11
   H(+) + nicotinate + 5-phosphoribosyl diphosphate <=> diphosphate(3-) + nicotinate beta-D-ribonucleotide  (intracellular)
   Genes: MetaCyc_GH2R_37_MONOMER

15. Nicotinamide-D-ribonucleotide amidohydrolase, EC 3.5.1.42
   H2O + beta-nicotinamide D-ribonucleotide <=> NH4(+) + nicotinate beta-D-ribonucleotide  (intracellular)
   Genes: MetaCyc_GH2R_119_MONOMER

16. Nicotinamide D-ribonucleotide phosphoribohydrolase, EC 3.2.2.14
   H2O + beta-nicotinamide D-ribonucleotide <=> H(+) + nicotinamide + D-ribose 5-phosphate  (intracellular)

17. NAD+ phosphohydrolase, EC 3.6.1.22, 3.6.1.9, 6.5.1.2
   H2O + NAD(+) <=> 2 H(+) + AMP + beta-nicotinamide D-ribonucleotide  (intracellular)

Subsystem: Nicotinate and nicotinamide metabolism